One subsystem of AGORA2 Escherichia coli AD30, a genome-scale metabolic model of Escherichia coli AD30, version 2.01: 11 reactions and 10 genes.

1. 1-Phosphatidyl-1D-Myo-Inositol-3, 4-Bisphosphate 4-Phosphohydrolase, EC 3.1.3.66
   H2O + 1-phosphatidyl-1D-myo-inositol 3,4-bisphosphate(5-) -> 1-phosphatidyl-1D-myo-inositol 3-phosphate(3-) + phosphate  (cytosol)
   Genes: ECAD30_RS11825
   Rhea 17196; KEGG R07299

2. Inositol-1, 4, 5-Trisphosphate 3-Kinase
   ATP + 1D-myo-inositol 1,4,5-trisphosphate(6-) -> ADP + H+ + 1D-myo-inositol 1,3,4,5-tetrakisphosphate(8-)  (cytosol)
   Genes: WP_000570539.1 or ECAD30_RS13545
   MetaNetX MNXR101564

3. Inositol-1, 3, 4, 5-Trisphosphate 5-Phosphatase
   H2O + 1D-myo-inositol 1,3,4,5-tetrakisphosphate(8-) -> 1D-myo-inositol 1,3,4-trisphosphate(6-) + phosphate  (cytosol)
   Genes: WP_000589408.1
   MetaNetX MNXR100889

4. Inositol-1, 4, 5-Trisphosphate 5-Phosphatase
   H2O + 1D-myo-inositol 1,4,5-trisphosphate(6-) -> (1R,2R,3R,4R,5R,6S)-2,3,5,6-tetrahydroxy-4-(phosphonatooxy)cyclohexyl phosphate + phosphate  (cytosol)
   Genes: WP_000589408.1
   MetaNetX MNXR101565

5. Myo-Inositol 1-Phosphatase, EC 3.1.3.25
   H2O + 1D-myo-inositol 1-phosphate(2-) -> myo-inositol + phosphate  (cytosol)
   Genes: ECAD30_RS18915
   Rhea 27673; KEGG R01185; MetaNetX MNXR101570

6. Inositol-3, 4-Bisphosphate 4-Phosphatase, EC 3.1.3.66
   H2O + 1D-myo-Inositol 3,4-bisphosphate -> 1D-myo-inositol 3-phosphate(2-) + phosphate  (cytosol)
   Genes: ECAD30_RS11825
   MetaNetX MNXR100776

7. Myo-Inositol 3-Phosphatase, EC 3.1.3.25
   H2O + 1D-myo-inositol 3-phosphate(2-) -> myo-inositol + phosphate  (cytosol)
   Genes: ECAD30_RS18915
   Rhea 30742; KEGG R01187; MetaNetX MNXR101574

8. Myo-Inositol 4-Phosphatase, EC 3.1.3.25
   H2O + 1D-myo-inositol 4-phosphate(2-) -> myo-inositol + phosphate  (cytosol)
   Genes: ECAD30_RS18915
   Rhea 30738; KEGG R01186; MetaNetX MNXR101579

9. myo-Inositol-hexakisphosphate 6-phosphohydrolase
   H2O + myo-inositol hexakisphosphate(12-) <-> myo-inositol 1,3,4,5,6-pentakisphosphate(10-) + phosphate  (cytosol)
   Genes: ECAD30_RS16080 or WP_001132956.1

10. Phosphatidylinositol-3,4,5-trisphosphate 3-phosphohydrolase
   H2O + 1-phosphatidyl-1D-myo-inositol 3,4,5-trisphosphate(7-) <-> phosphatidylinositol 4,5-bisphosphate + phosphate  (cytosol)
   Genes: WP_000949108.1

11. ATP:1-phosphatidyl-1D-myo-inositol-4-phosphate 5-phosphotransferase
   ATP + 1-phosphatidyl-1D-myo-inositol 4-phosphate(3-) <-> ADP + H+ + phosphatidylinositol 4,5-bisphosphate  (cytosol)
   Genes: WP_000193393.1 or WP_000818618.1

Subsystem: Inositol phosphate metabolism